A KEGG organism pathway
Organism: Teichococcus cervicalis (Prokaryotes > Bacteria > Alphaproteobacteria > Roseomonas) (part 1 of 2)
Projected from a reference pathway through KEGG orthologs, so not all of it need apply to this organism.

Reaction sequence 1:
Step 1: Pyruvate <=> (S)-2-Acetolactate. (S)-2-Acetolactate + CO2 <=> 2 Pyruvate (R00226, EC 2.2.1.6). Catalysed by acetolactate synthase I/II/III large subunit: PFY06_06690, PFY06_11630, PFY06_14340, PFY06_20325; acetolactate synthase I/III small subunit: ilvN (PFY06_06695).
Step 2: (S)-2-Acetolactate <=> 3-Hydroxy-3-methyl-2-oxobutanoic acid (R05071, EC 1.1.1.86). Catalysed by ketol-acid reductoisomerase: ilvC (PFY06_06700).
Step 3: 3-Hydroxy-3-methyl-2-oxobutanoic acid <=> (R)-2,3-Dihydroxy-3-methylbutanoate. (R)-2,3-Dihydroxy-3-methylbutanoate + NADP+ <=> 3-Hydroxy-3-methyl-2-oxobutanoic acid + NADPH + H+ (R04440, EC 1.1.1.86). Catalysed by ketol-acid reductoisomerase: ilvC.
Alternative to steps 2-3: (S)-2-Acetolactate => (R)-2,3-Dihydroxy-3-methylbutanoate. (R)-2,3-Dihydroxy-3-methylbutanoate + NADP+ <=> (S)-2-Acetolactate + NADPH + H+ (R04439, EC 1.1.1.86). Catalysed by ketol-acid reductoisomerase: ilvC.
Step 4: (R)-2,3-Dihydroxy-3-methylbutanoate <=> 3-Methyl-2-oxobutanoic acid. (R)-2,3-Dihydroxy-3-methylbutanoate <=> 3-Methyl-2-oxobutanoic acid + H2O (R04441, EC 4.2.1.9). Catalysed by dihydroxy-acid dehydratase: ilvD (PFY06_09525).
Step 5: 3-Methyl-2-oxobutanoic acid <=> L-Valine. L-Valine + 2-Oxoglutarate <=> 3-Methyl-2-oxobutanoic acid + L-Glutamate (R01214, EC 2.6.1.42). Catalysed by branched-chain amino acid aminotransferase: PFY06_00210, PFY06_08710.
Step 6: New starting compound: 2-Oxobutanoate <=> (S)-2-Aceto-2-hydroxybutanoate. Pyruvate + 2-Oxobutanoate <=> (S)-2-Aceto-2-hydroxybutanoate + CO2 (R08648, EC 2.2.1.6). Catalysed by acetolactate synthase I/II/III large subunit: PFY06_06690, PFY06_11630, PFY06_14340, PFY06_20325; acetolactate synthase I/III small subunit: ilvN.
Step 7: (S)-2-Aceto-2-hydroxybutanoate <=> (R)-3-Hydroxy-3-methyl-2-oxopentanoate (R05069, EC 1.1.1.86). Catalysed by ketol-acid reductoisomerase: ilvC.
Step 8: (R)-3-Hydroxy-3-methyl-2-oxopentanoate <=> (R)-2,3-Dihydroxy-3-methylpentanoate. (R)-2,3-Dihydroxy-3-methylpentanoate + NADP+ <=> (R)-3-Hydroxy-3-methyl-2-oxopentanoate + NADPH + H+ (R05068, EC 1.1.1.86). Catalysed by ketol-acid reductoisomerase: ilvC.
Step 9: (R)-2,3-Dihydroxy-3-methylpentanoate <=> (S)-3-Methyl-2-oxopentanoic acid. (R)-2,3-Dihydroxy-3-methylpentanoate <=> (S)-3-Methyl-2-oxopentanoic acid + H2O (R05070, EC 4.2.1.9). Catalysed by dihydroxy-acid dehydratase: ilvD.
Step 10: (S)-3-Methyl-2-oxopentanoic acid <=> L-Isoleucine. L-Isoleucine + 2-Oxoglutarate <=> (S)-3-Methyl-2-oxopentanoic acid + L-Glutamate (R02199, EC 2.6.1.42). Catalysed by branched-chain amino acid aminotransferase: PFY06_00210, PFY06_08710.

Reaction sequence 2:
Step 1: Chorismate <=> Anthranilate. Chorismate + Ammonia <=> Anthranilate + Pyruvate + H2O (R00985, EC 4.1.3.27). Catalysed by anthranilate synthase: PFY06_14435. Alternatively: Chorismate + L-Glutamine <=> Anthranilate + Pyruvate + L-Glutamate (R00986, EC 4.1.3.27). Catalysed by anthranilate synthase: PFY06_14435.
Step 2: Anthranilate <=> N-(5-Phospho-D-ribosyl)anthranilate. N-(5-Phospho-D-ribosyl)anthranilate + Diphosphate <=> Anthranilate + 5-Phospho-alpha-D-ribose 1-diphosphate (R01073, EC 2.4.2.18). Catalysed by anthranilate phosphoribosyltransferase: trpD (PFY06_09110).
Step 3: N-(5-Phospho-D-ribosyl)anthranilate <=> 1-(2-Carboxyphenylamino)-1-deoxy-D-ribulose 5-phosphate (R03509, EC 5.3.1.24). Catalysed by phosphoribosylanthranilate isomerase: PFY06_01250.
Step 4: 1-(2-Carboxyphenylamino)-1-deoxy-D-ribulose 5-phosphate <=> Indoleglycerol phosphate. 1-(2-Carboxyphenylamino)-1-deoxy-D-ribulose 5-phosphate <=> Indoleglycerol phosphate + CO2 + H2O (R03508, EC 4.1.1.48). Catalysed by indole-3-glycerol phosphate synthase: trpC (PFY06_09105).
Step 5: Indoleglycerol phosphate <=> L-Tryptophan. L-Serine + Indoleglycerol phosphate <=> L-Tryptophan + D-Glyceraldehyde 3-phosphate + H2O (R02722, EC 4.2.1.20). Catalysed by tryptophan synthase alpha chain: trpA (PFY06_01260); tryptophan synthase beta chain: trpB (PFY06_01255).

Reaction sequence 3:
Step 1: Acetyl-CoA + Oxaloacetate <=> Citrate. Citrate + CoA <=> Acetyl-CoA + H2O + Oxaloacetate (R00351, EC 2.3.3.1, 2.3.3.5). Catalysed by citrate synthase: gltA (PFY06_12815), PFY06_13030, PFY06_19990.
Step 2: Citrate <=> cis-Aconitate. Citrate <=> cis-Aconitate + H2O (R01325, EC 4.2.1.3). Catalysed by aconitate hydratase: acnA (PFY06_05955).
Step 3: cis-Aconitate <=> Isocitrate. Isocitrate <=> cis-Aconitate + H2O (R01900, EC 4.2.1.3). Catalysed by aconitate hydratase: acnA.
Step 4: Isocitrate <=> Glyoxylate. Isocitrate <=> Succinate + Glyoxylate (R00479, EC 4.1.3.1). Catalysed by isocitrate/methylisocitrate lyase: aceA (PFY06_02465).
Step 5: Acetyl-CoA + Glyoxylate <=> (S)-Malate. (S)-Malate + CoA <=> Acetyl-CoA + H2O + Glyoxylate (R00472, EC 2.3.3.9). Catalysed by malate synthase: PFY06_14785.
Step 6: (S)-Malate <=> Oxaloacetate. (S)-Malate + NAD+ <=> Oxaloacetate + NADH + H+ (R00342, EC 1.1.1.37). Catalysed by malate dehydrogenase: mdh (PFY06_05225).

Reaction sequence 4:
Step 1: L-Aspartate <=> 4-Phospho-L-aspartate. ATP + L-Aspartate <=> ADP + 4-Phospho-L-aspartate (R00480, EC 2.7.2.4). Catalysed by aspartate kinase: PFY06_07875.
Step 2: 4-Phospho-L-aspartate <=> L-Aspartate 4-semialdehyde. L-Aspartate 4-semialdehyde + Orthophosphate + NADP+ <=> 4-Phospho-L-aspartate + NADPH + H+ (R02291, EC 1.2.1.11). Catalysed by aspartate-semialdehyde dehydrogenase: PFY06_03670, PFY06_05180.
Step 3: L-Aspartate 4-semialdehyde <=> L-Homoserine. L-Homoserine + NAD+ <=> L-Aspartate 4-semialdehyde + NADH + H+ (R01773, EC 1.1.1.3). Catalysed by homoserine dehydrogenase: PFY06_07320. Alternatively: L-Homoserine + NADP+ <=> L-Aspartate 4-semialdehyde + NADPH + H+ (R01775, EC 1.1.1.3). Catalysed by homoserine dehydrogenase: PFY06_07320.
Step 4: L-Homoserine <=> O-Phospho-L-homoserine. ATP + L-Homoserine <=> ADP + O-Phospho-L-homoserine (R01771, EC 2.7.1.39). Catalysed by homoserine kinase type II: PFY06_14900.
Step 5: O-Phospho-L-homoserine <=> L-Threonine. O-Phospho-L-homoserine + H2O <=> L-Threonine + Orthophosphate (R01466, EC 4.2.3.1). Catalysed by threonine synthase: PFY06_03520, thrC (PFY06_05350).

Reaction sequence 5:
Step 1: 3-Methyl-2-oxobutanoic acid + Acetyl-CoA <=> alpha-Isopropylmalate. alpha-Isopropylmalate + CoA <=> Acetyl-CoA + 3-Methyl-2-oxobutanoic acid + H2O (R01213, EC 2.3.3.13). Catalysed by 2-isopropylmalate synthase: PFY06_06725.
Step 2: alpha-Isopropylmalate <=> (2R,3S)-3-Isopropylmalate. alpha-Isopropylmalate <=> 2-Isopropylmaleate + H2O (R03968, EC 4.2.1.33). Catalysed by 3-isopropylmalate/(R)-2-methylmalate dehydratase large subunit: leuC (PFY06_08020), leuC (PFY06_14405), PFY06_20760; 3-isopropylmalate/(R)-2-methylmalate dehydratase small subunit: leuD (PFY06_08015), leuD (PFY06_14400), PFY06_20755. Then: (2R,3S)-3-Isopropylmalate <=> 2-Isopropylmaleate + H2O (R04001, EC 4.2.1.33). Catalysed by 3-isopropylmalate/(R)-2-methylmalate dehydratase large subunit: leuC, PFY06_20760; 3-isopropylmalate/(R)-2-methylmalate dehydratase small subunit: leuD, PFY06_20755.
Step 3: (2R,3S)-3-Isopropylmalate => 4-Methyl-2-oxopentanoate. (2R,3S)-3-Isopropylmalate + NAD+ <=> (2S)-2-Isopropyl-3-oxosuccinate + NADH + H+ (R04426, EC 1.1.1.85). Catalysed by 3-isopropylmalate dehydrogenase: leuB (PFY06_14395). Then: 4-Methyl-2-oxopentanoate + CO2 <=> (2S)-2-Isopropyl-3-oxosuccinate (R01652). Non-enzymatic.

Reaction sequence 6:
Step 1: D-Glucose 1-phosphate <=> dTDP-glucose. dTTP + D-Glucose 1-phosphate <=> Diphosphate + dTDP-glucose (R02328, EC 2.7.7.24). Catalysed by glucose-1-phosphate thymidylyltransferase: rfbA (PFY06_21375).
Step 2: dTDP-glucose <=> dTDP-4-oxo-6-deoxy-D-glucose. dTDP-glucose <=> dTDP-4-oxo-6-deoxy-D-glucose + H2O (R06513, EC 4.2.1.46). Catalysed by dTDP-glucose 4,6-dehydratase: rfbB (PFY06_21365).
Step 3: dTDP-4-oxo-6-deoxy-D-glucose <=> dTDP-4-dehydro-beta-L-rhamnose (R06514, EC 5.1.3.13). Catalysed by dTDP-4-dehydrorhamnose 3,5-epimerase: rfbC (PFY06_21360).
Step 4: dTDP-4-dehydro-beta-L-rhamnose <=> dTDP-L-rhamnose. dTDP-L-rhamnose + NADP+ <=> dTDP-4-dehydro-beta-L-rhamnose + NADPH + H+ (R02777, EC 1.1.1.133). Catalysed by dTDP-4-dehydrorhamnose reductase: rfbD (PFY06_21370).

Reaction sequence 7:
Step 1: L-Serine <=> O-Acetyl-L-serine. L-Serine + Acetyl-CoA <=> O-Acetyl-L-serine + CoA (R00586, EC 2.3.1.30). Catalysed by serine O-acetyltransferase: cysE (PFY06_12235), PFY06_20875.
Step 2: O-Acetyl-L-serine + Hydrogen sulfide <=> L-Cysteine. O-Acetyl-L-serine + Hydrogen sulfide <=> L-Cysteine + Acetate (R00897, EC 2.5.1.47). Catalysed by cysteine synthase: cysK (PFY06_08595), PFY06_14350.

Reaction sequence 8 (genes listed for only part of it):
Step 1: 5-Phospho-alpha-D-ribose 1-diphosphate <=> 1-(5-Phospho-D-ribosyl)-ATP. 1-(5-Phospho-D-ribosyl)-ATP + Diphosphate <=> ATP + 5-Phospho-alpha-D-ribose 1-diphosphate (R01071, EC 2.4.2.17). Catalysed by ATP phosphoribosyltransferase: hisG (PFY06_06145); ATP phosphoribosyltransferase regulatory subunit: PFY06_12865.
Step 2: 1-(5-Phospho-D-ribosyl)-ATP <=> Phosphoribosyl-AMP. Reaction R04035. No gene is listed for this step.
Step 3: Phosphoribosyl-AMP <=> 5-(5-Phospho-D-ribosylaminoformimino)-1-(5-phosphoribosyl)-imidazole-4-carboxamide. Phosphoribosyl-AMP + H2O <=> 5-(5-Phospho-D-ribosylaminoformimino)-1-(5-phosphoribosyl)-imidazole-4-carboxamide (R04037, EC 3.5.4.19). Catalysed by phosphoribosyl-AMP cyclohydrolase: hisI (PFY06_13180).
Step 4: 5-(5-Phospho-D-ribosylaminoformimino)-1-(5-phosphoribosyl)-imidazole-4-carboxamide <=> N-(5'-Phospho-D-1'-ribulosylformimino)-5-amino-1-(5''-phospho-D-ribosyl)-4-imidazolecarboxamide (R04640, EC 5.3.1.16). Catalysed by phosphoribosylformimino-5-aminoimidazole carboxamide ribotide isomerase: hisA (PFY06_01360).
Step 5: N-(5'-Phospho-D-1'-ribulosylformimino)-5-amino-1-(5''-phospho-D-ribosyl)-4-imidazolecarboxamide <=> D-erythro-1-(Imidazol-4-yl)glycerol 3-phosphate. N-(5'-Phospho-D-1'-ribulosylformimino)-5-amino-1-(5''-phospho-D-ribosyl)-4-imidazolecarboxamide + L-Glutamine <=> D-erythro-1-(Imidazol-4-yl)glycerol 3-phosphate + 1-(5'-Phosphoribosyl)-5-amino-4-imidazolecarboxamide + L-Glutamate (R04558, EC 4.3.2.10). Catalysed by imidazole glycerol-phosphate synthase subunit HisF: hisF (PFY06_00165); imidazole glycerol-phosphate synthase subunit HisH: hisH (PFY06_01370).
Step 6: D-erythro-1-(Imidazol-4-yl)glycerol 3-phosphate <=> 3-(Imidazol-4-yl)-2-oxopropyl phosphate. D-erythro-1-(Imidazol-4-yl)glycerol 3-phosphate <=> 3-(Imidazol-4-yl)-2-oxopropyl phosphate + H2O (R03457, EC 4.2.1.19). Catalysed by imidazoleglycerol-phosphate dehydratase: hisB (PFY06_01380).
Step 7: 3-(Imidazol-4-yl)-2-oxopropyl phosphate <=> L-Histidinol phosphate. L-Histidinol phosphate + 2-Oxoglutarate <=> 3-(Imidazol-4-yl)-2-oxopropyl phosphate + L-Glutamate (R03243, EC 2.6.1.9). Catalysed by histidinol-phosphate aminotransferase: hisC (PFY06_15670).
Step 8: L-Histidinol phosphate <=> L-Histidinol. L-Histidinol phosphate + H2O <=> L-Histidinol + Orthophosphate (R03013, EC 3.1.3.15). Catalysed by histidinol-phosphatase: hisN (PFY06_00925).
Step 9: L-Histidinol <=> L-Histidinal. L-Histidinol + NAD+ <=> L-Histidinal + NADH + H+ (R03012, EC 1.1.1.23). Catalysed by histidinol dehydrogenase: hisD (PFY06_06140).
Step 10: L-Histidinal <=> L-Histidine. L-Histidinal + H2O + NAD+ <=> L-Histidine + NADH + H+ (R01163, EC 1.1.1.23). Catalysed by histidinol dehydrogenase: hisD.

Reaction sequence 9 (genes listed for only part of it):
Step 1: D-Ribulose 1,5-bisphosphate <=> 2-Phosphoglycolate + 3-Phospho-D-glycerate. Reaction R03140. No gene is listed for this step.
Step 2: 2-Phosphoglycolate <=> Glycolate. 2-Phosphoglycolate + H2O <=> Glycolate + Orthophosphate (R01334, EC 3.1.3.18). Catalysed by phosphoglycolate phosphatase: gph (PFY06_07710), PFY06_09705.
Step 3: Glycolate + Oxygen <=> Glyoxylate + Hydrogen peroxide (R00475, EC 1.1.3.15). Catalysed by glycolate dehydrogenase FAD-linked subunit: PFY06_04050; glycolate dehydrogenase FAD-binding subunit: PFY06_04055; glycolate dehydrogenase iron-sulfur subunit: glcF (PFY06_04060).
Step 4: Hydrogen peroxide <=> Oxygen. 2 Hydrogen peroxide <=> Oxygen + 2 H2O (R00009, EC 1.11.1.6). Catalysed by catalase: PFY06_18300.
Step 5: From the product of step 3: Glyoxylate + L-Glutamate <=> 2-Oxoglutarate + Glycine. Glycine + 2-Oxoglutarate <=> Glyoxylate + L-Glutamate (R00372, EC 2.6.1.44). Catalysed by alanine-glyoxylate transaminase / serine-glyoxylate transaminase / serine-pyruvate transaminase: PFY06_07775.
Alternative to step 5: Glyoxylate => Glycine. L-Alanine + Glyoxylate <=> Pyruvate + Glycine (R00369, EC 2.6.1.44). Catalysed by alanine-glyoxylate transaminase / serine-glyoxylate transaminase / serine-pyruvate transaminase: PFY06_07775.
Step 6: Glycine <=> L-Serine. 5,10-Methylenetetrahydrofolate + Glycine + H2O <=> Tetrahydrofolate + L-Serine (R00945, EC 2.1.2.1). Catalysed by glycine hydroxymethyltransferase: PFY06_06990.
Step 7: L-Serine + Glyoxylate <=> Hydroxypyruvate + Glycine (R00588, EC 2.6.1.45). Catalysed by alanine-glyoxylate transaminase / serine-glyoxylate transaminase / serine-pyruvate transaminase: PFY06_07775.
Step 8: Hydroxypyruvate <=> D-Glycerate. D-Glycerate + NAD+ <=> Hydroxypyruvate + NADH + H+ (R01388, EC 1.1.1.81). Catalysed by glyoxylate/hydroxypyruvate reductase: PFY06_13320. Alternatively: D-Glycerate + NADP+ <=> Hydroxypyruvate + NADPH + H+ (R01392, EC 1.1.1.79, 1.1.1.81). Catalysed by glyoxylate/hydroxypyruvate reductase: PFY06_13320.
Step 9: D-Glycerate <=> 3-Phospho-D-glycerate. Reaction R01514. No gene is listed for this step.
Step 10: From the product of step 7: Glycine <=> Ammonia. Glycine + Tetrahydrofolate + NAD+ <=> 5,10-Methylenetetrahydrofolate + Ammonia + CO2 + NADH + H+ (R01221, EC 1.4.1.27). Catalysed by glycine cleavage system P protein (glycine dehydrogenase): gcvP (PFY06_14875); dihydrolipoyl dehydrogenase: lpdA (PFY06_05265), lpdA (PFY06_09155); glycine cleavage system T protein (aminomethyltransferase): gcvT (PFY06_14885); glycine cleavage system H protein: gcvH (PFY06_14880).

Reaction sequence 10 (genes listed for only part of it):
Step 1: GTP <=> 2,5-Diamino-6-(5-phospho-D-ribosylamino)pyrimidin-4(3H)-one. GTP + 4 H2O <=> Formate + 2,5-Diamino-6-(5-phospho-D-ribosylamino)pyrimidin-4(3H)-one + 2 Orthophosphate (R00425, EC 3.5.4.25). Catalysed by GTP cyclohydrolase II: PFY06_17355; 3,4-dihydroxy 2-butanone 4-phosphate synthase / GTP cyclohydrolase II: ribB (PFY06_07015).
Step 2: 2,5-Diamino-6-(5-phospho-D-ribosylamino)pyrimidin-4(3H)-one <=> 5-Amino-6-(5'-phosphoribosylamino)uracil. 2,5-Diamino-6-(5-phospho-D-ribosylamino)pyrimidin-4(3H)-one + H2O <=> 5-Amino-6-(5'-phosphoribosylamino)uracil + Ammonia (R03459, EC 3.5.4.26). Catalysed by diaminohydroxyphosphoribosylaminopyrimidine deaminase / 5-amino-6-(5-phosphoribosylamino)uracil reductase: ribD (PFY06_07005).
Step 3: 5-Amino-6-(5'-phosphoribosylamino)uracil <=> 5-Amino-6-(5'-phospho-D-ribitylamino)uracil. 5-Amino-6-(5'-phospho-D-ribitylamino)uracil + NADP+ <=> 5-Amino-6-(5'-phosphoribosylamino)uracil + NADPH + H+ (R03458, EC 1.1.1.193). Catalysed by diaminohydroxyphosphoribosylaminopyrimidine deaminase / 5-amino-6-(5-phosphoribosylamino)uracil reductase: ribD.
Step 4: 5-Amino-6-(5'-phospho-D-ribitylamino)uracil <=> 5-Amino-6-(1-D-ribitylamino)uracil. Reaction R07280. No gene is listed for this step.
Step 5: New starting compound: D-Ribulose 5-phosphate <=> L-3,4-Dihydroxybutan-2-one 4-phosphate. D-Ribulose 5-phosphate <=> L-3,4-Dihydroxybutan-2-one 4-phosphate + Formate (R07281, EC 4.1.99.12). Catalysed by 3,4-dihydroxy 2-butanone 4-phosphate synthase / GTP cyclohydrolase II: ribB.
Step 6: 5-Amino-6-(1-D-ribitylamino)uracil + L-3,4-Dihydroxybutan-2-one 4-phosphate <=> 6,7-Dimethyl-8-(D-ribityl)lumazine. 5-Amino-6-(1-D-ribitylamino)uracil + L-3,4-Dihydroxybutan-2-one 4-phosphate <=> 6,7-Dimethyl-8-(D-ribityl)lumazine + 2 H2O + Orthophosphate (R04457, EC 2.5.1.78). Catalysed by 6,7-dimethyl-8-ribityllumazine synthase: ribH (PFY06_07020).
Step 7: 6,7-Dimethyl-8-(D-ribityl)lumazine <=> Riboflavin. 2 6,7-Dimethyl-8-(D-ribityl)lumazine <=> Riboflavin + 5-Amino-6-(1-D-ribitylamino)uracil (R00066, EC 2.5.1.9). Catalysed by riboflavin synthase: PFY06_07010.
Step 8: Riboflavin <=> FMN. ATP + Riboflavin <=> ADP + FMN (R00549, EC 2.7.1.26). Catalysed by riboflavin kinase / FMN adenylyltransferase: PFY06_03490.
Step 9: FMN <=> FAD. ATP + FMN <=> Diphosphate + FAD (R00161, EC 2.7.7.2). Catalysed by riboflavin kinase / FMN adenylyltransferase: PFY06_03490.

Reaction sequence 11 (genes listed for only part of it):
Step 1: L-Glutamate <=> L-Glutamyl-tRNA(Glu). tRNA(Glu) + L-Glutamate + ATP <=> L-Glutamyl-tRNA(Glu) + Diphosphate + AMP (R05578, EC 6.1.1.17). Catalysed by glutamyl-tRNA synthetase: gltX (PFY06_08765), gltX (PFY06_09080).
Step 2: L-Glutamyl-tRNA(Glu) <=> (S)-4-Amino-5-oxopentanoate. Reaction R04109. No gene is listed for this step.
Step 3: (S)-4-Amino-5-oxopentanoate <=> 5-Aminolevulinate. 5-Aminolevulinate <=> (S)-4-Amino-5-oxopentanoate (R02272, EC 5.4.3.8). Catalysed by glutamate-1-semialdehyde 2,1-aminomutase: PFY06_19295.
Step 4: 5-Aminolevulinate <=> Porphobilinogen. 2 5-Aminolevulinate <=> Porphobilinogen + 2 H2O (R00036, EC 4.2.1.24). Catalysed by porphobilinogen synthase: hemB (PFY06_06975).
Step 5: Porphobilinogen <=> Hydroxymethylbilane. 4 Porphobilinogen + H2O <=> Hydroxymethylbilane + 4 Ammonia (R00084, EC 2.5.1.61). Catalysed by hydroxymethylbilane synthase: hemC (PFY06_05985), hemC (PFY06_18305).
Step 6: Hydroxymethylbilane <=> Uroporphyrinogen III. Reaction R03165. No gene is listed for this step.
Step 7: Uroporphyrinogen III <=> Coproporphyrinogen III. Uroporphyrinogen III <=> Coproporphyrinogen III + 4 CO2 (R03197, EC 4.1.1.37). Catalysed by uroporphyrinogen decarboxylase: hemE (PFY06_01200).
Step 8: Coproporphyrinogen III <=> Protoporphyrinogen IX. Coproporphyrinogen III + Oxygen <=> Protoporphyrinogen IX + 2 CO2 + 2 H2O (R03220, EC 1.3.3.3). Catalysed by coproporphyrinogen III oxidase: hemF (PFY06_15630). Alternatively: Coproporphyrinogen III + 2 S-Adenosyl-L-methionine <=> Protoporphyrinogen IX + 2 CO2 + 2 L-Methionine + 2 5'-Deoxyadenosine (R06895, EC 1.3.98.3). Catalysed by oxygen-independent coproporphyrinogen III oxidase: hemN (PFY06_16260).
Step 9: Protoporphyrinogen IX => Protoporphyrin. Protoporphyrinogen IX + 3 Acceptor <=> Protoporphyrin + 3 Reduced acceptor (R12605, EC 1.3.99.-). Catalysed by protoporphyrinogen IX oxidase: hemJ (PFY06_00720).
Step 10: Protoporphyrin <=> Heme. Protoporphyrin + Fe2+ <=> Heme + 2 H+ (R00310, EC 4.98.1.1). Catalysed by protoporphyrin/coproporphyrin ferrochelatase: hemH (PFY06_00730), hemH (PFY06_18310).

Reaction sequence 12 (genes listed for only part of it):
Step 1: D-Glyceraldehyde 3-phosphate + Pyruvate <=> 1-Deoxy-D-xylulose 5-phosphate. Pyruvate + D-Glyceraldehyde 3-phosphate <=> 1-Deoxy-D-xylulose 5-phosphate + CO2 (R05636, EC 2.2.1.7). Catalysed by 1-deoxy-D-xylulose-5-phosphate synthase: dxs (PFY06_01935).
Step 2: 1-Deoxy-D-xylulose 5-phosphate <=> 2-C-Methyl-D-erythritol 4-phosphate. 2-C-Methyl-D-erythritol 4-phosphate + NADP+ <=> 1-Deoxy-D-xylulose 5-phosphate + NADPH + H+ (R05688, EC 1.1.1.267). Catalysed by 1-deoxy-D-xylulose-5-phosphate reductoisomerase: dxr (PFY06_12425).
Step 3: 2-C-Methyl-D-erythritol 4-phosphate <=> 4-(Cytidine 5'-diphospho)-2-C-methyl-D-erythritol. 2-C-Methyl-D-erythritol 4-phosphate + CTP <=> 4-(Cytidine 5'-diphospho)-2-C-methyl-D-erythritol + Diphosphate (R05633, EC 2.7.7.60). Catalysed by 2-C-methyl-D-erythritol 4-phosphate cytidylyltransferase / 2-C-methyl-D-erythritol 2,4-cyclodiphosphate synthase: PFY06_09665.
Step 4: 4-(Cytidine 5'-diphospho)-2-C-methyl-D-erythritol <=> 2-Phospho-4-(cytidine 5'-diphospho)-2-C-methyl-D-erythritol. 4-(Cytidine 5'-diphospho)-2-C-methyl-D-erythritol + ATP <=> 2-Phospho-4-(cytidine 5'-diphospho)-2-C-methyl-D-erythritol + ADP (R05634, EC 2.7.1.148). Catalysed by 4-diphosphocytidyl-2-C-methyl-D-erythritol kinase: PFY06_03160.
Step 5: 2-Phospho-4-(cytidine 5'-diphospho)-2-C-methyl-D-erythritol <=> 2-C-Methyl-D-erythritol 2,4-cyclodiphosphate. 2-Phospho-4-(cytidine 5'-diphospho)-2-C-methyl-D-erythritol <=> 2-C-Methyl-D-erythritol 2,4-cyclodiphosphate + CMP (R05637, EC 4.6.1.12). Catalysed by 2-C-methyl-D-erythritol 4-phosphate cytidylyltransferase / 2-C-methyl-D-erythritol 2,4-cyclodiphosphate synthase: PFY06_09665.
Step 6: 2-C-Methyl-D-erythritol 2,4-cyclodiphosphate <=> 1-Hydroxy-2-methyl-2-butenyl 4-diphosphate. 2-C-Methyl-D-erythritol 2,4-cyclodiphosphate + 2 Reduced ferredoxin <=> 1-Hydroxy-2-methyl-2-butenyl 4-diphosphate + H2O + 2 Oxidized ferredoxin (R08689, EC 1.17.7.1). Catalysed by (E)-4-hydroxy-3-methylbut-2-enyl-diphosphate synthase: ispG (PFY06_07890). Alternatively: 1-Hydroxy-2-methyl-2-butenyl 4-diphosphate + H2O + Oxidized flavodoxin <=> 2-C-Methyl-D-erythritol 2,4-cyclodiphosphate + Reduced flavodoxin (R10859, EC 1.17.7.3). Catalysed by (E)-4-hydroxy-3-methylbut-2-enyl-diphosphate synthase: ispG.
Step 7: 1-Hydroxy-2-methyl-2-butenyl 4-diphosphate <=> Isopentenyl diphosphate. 1-Hydroxy-2-methyl-2-butenyl 4-diphosphate + 2 Reduced ferredoxin + 2 H+ <=> Isopentenyl diphosphate + 2 Oxidized ferredoxin + H2O (R05884, EC 1.17.7.4). Catalysed by 4-hydroxy-3-methylbut-2-en-1-yl diphosphate reductase: ispH (PFY06_14895).
Step 8: Isopentenyl diphosphate <=> Dimethylallyl diphosphate. Reaction R01123. No gene is listed for this step.

Reaction sequence 13 (genes listed for only part of it):
Step 1: L-Aspartate <=> 4-Phospho-L-aspartate. Reaction R00480 (PFY06_07875), as in step 1 of reaction sequence 4.
Step 2: 4-Phospho-L-aspartate <=> L-Aspartate 4-semialdehyde. Reaction R02291 (PFY06_03670, PFY06_05180), as in step 2 of reaction sequence 4.
Step 3: L-Aspartate 4-semialdehyde <=> (2S,4S)-4-Hydroxy-2,3,4,5-tetrahydrodipicolinate. L-Aspartate 4-semialdehyde + Pyruvate <=> (2S,4S)-4-Hydroxy-2,3,4,5-tetrahydrodipicolinate + H2O (R10147, EC 4.3.3.7). Catalysed by 4-hydroxy-tetrahydrodipicolinate synthase: dapA (PFY06_06930), PFY06_09870, PFY06_17750, PFY06_17805, PFY06_19245.
Step 4: (2S,4S)-4-Hydroxy-2,3,4,5-tetrahydrodipicolinate <=> 2,3,4,5-Tetrahydrodipicolinate. 2,3,4,5-Tetrahydrodipicolinate + NAD+ + H2O <=> (2S,4S)-4-Hydroxy-2,3,4,5-tetrahydrodipicolinate + NADH + H+ (R04198, EC 1.17.1.8). Catalysed by 4-hydroxy-tetrahydrodipicolinate reductase: dapB (PFY06_00755). Alternatively: 2,3,4,5-Tetrahydrodipicolinate + NADP+ + H2O <=> (2S,4S)-4-Hydroxy-2,3,4,5-tetrahydrodipicolinate + NADPH + H+ (R04199, EC 1.17.1.8). Catalysed by 4-hydroxy-tetrahydrodipicolinate reductase: dapB.
Step 5: 2,3,4,5-Tetrahydrodipicolinate <=> LL-2,6-Diaminoheptanedioate. Reaction R07613. No gene is listed for this step.
Step 6: LL-2,6-Diaminoheptanedioate <=> meso-2,6-Diaminoheptanedioate (R02735, EC 5.1.1.7). Catalysed by diaminopimelate epimerase: dapF (PFY06_03430).
Step 7: meso-2,6-Diaminoheptanedioate <=> L-Lysine. meso-2,6-Diaminoheptanedioate <=> L-Lysine + CO2 (R00451, EC 4.1.1.20). Catalysed by diaminopimelate decarboxylase: lysA (PFY06_15600).

Reaction sequence 14 (genes listed for only part of it):
Step 1: Phosphoenolpyruvate + D-Erythrose 4-phosphate <=> 2-Dehydro-3-deoxy-D-arabino-heptonate 7-phosphate. Phosphoenolpyruvate + D-Erythrose 4-phosphate + H2O <=> 2-Dehydro-3-deoxy-D-arabino-heptonate 7-phosphate + Orthophosphate (R01826, EC 2.5.1.54). Catalysed by 3-deoxy-7-phosphoheptulonate synthase: PFY06_11305.
Step 2: 2-Dehydro-3-deoxy-D-arabino-heptonate 7-phosphate <=> 3-Dehydroquinate. 2-Dehydro-3-deoxy-D-arabino-heptonate 7-phosphate <=> 3-Dehydroquinate + Orthophosphate (R03083, EC 4.2.3.4). Catalysed by 3-dehydroquinate synthase: aroB (PFY06_05040).
Step 3: 3-Dehydroquinate <=> 3-Dehydroshikimate. 3-Dehydroquinate <=> 3-Dehydroshikimate + H2O (R03084, EC 4.2.1.10). Catalysed by 3-dehydroquinate dehydratase II: aroQ (PFY06_16765).
Step 4: 3-Dehydroshikimate <=> Shikimate. Shikimate + NADP+ <=> 3-Dehydroshikimate + NADPH + H+ (R02413, EC 1.1.1.25). Catalysed by shikimate dehydrogenase: PFY06_12305.
Step 5: Shikimate <=> Shikimate 3-phosphate. Reaction R02412. No gene is listed for this step.
Step 6: Shikimate 3-phosphate <=> 5-O-(1-Carboxyvinyl)-3-phosphoshikimate. Phosphoenolpyruvate + Shikimate 3-phosphate <=> Orthophosphate + 5-O-(1-Carboxyvinyl)-3-phosphoshikimate (R03460, EC 2.5.1.19). Catalysed by 3-phosphoshikimate 1-carboxyvinyltransferase: aroA (PFY06_01215).
Step 7: 5-O-(1-Carboxyvinyl)-3-phosphoshikimate <=> Chorismate. 5-O-(1-Carboxyvinyl)-3-phosphoshikimate <=> Chorismate + Orthophosphate (R01714, EC 4.2.3.5). Catalysed by chorismate synthase: aroC (PFY06_01955).

Reaction sequence 15 (genes listed for only part of it):
Step 1: L-Glutamyl-tRNA(Glu) <=> (S)-4-Amino-5-oxopentanoate. Reaction R04109. No gene is listed for this step.
Step 2: (S)-4-Amino-5-oxopentanoate <=> 5-Aminolevulinate. Reaction R02272 (PFY06_19295), as in step 3 of reaction sequence 11.
Step 3: 5-Aminolevulinate <=> Porphobilinogen. Reaction R00036 (hemB), as in step 4 of reaction sequence 11.
Step 4: Porphobilinogen <=> Hydroxymethylbilane. Reaction R00084 (hemC), as in step 5 of reaction sequence 11.
Step 5: Hydroxymethylbilane <=> Uroporphyrinogen III. Reaction R03165. No gene is listed for this step.
Step 6: Uroporphyrinogen III <=> Precorrin 2. 2 S-Adenosyl-L-methionine + Uroporphyrinogen III <=> 2 S-Adenosyl-L-homocysteine + Precorrin 2 (R03194, EC 2.1.1.107). Catalysed by uroporphyrin-III C-methyltransferase / precorrin-2 dehydrogenase / sirohydrochlorin ferrochelatase: cysG (PFY06_19880); uroporphyrin-III C-methyltransferase: cobA (PFY06_02290).
Step 7: Precorrin 2 <=> Sirohydrochlorin. Precorrin 2 + NAD+ <=> Sirohydrochlorin + NADH + H+ (R03947, EC 1.3.1.76). Catalysed by uroporphyrin-III C-methyltransferase / precorrin-2 dehydrogenase / sirohydrochlorin ferrochelatase: cysG.
Step 8: Sirohydrochlorin <=> Siroheme. Siroheme + 2 H+ <=> Fe2+ + Sirohydrochlorin (R02864, EC 4.99.1.4). Catalysed by uroporphyrin-III C-methyltransferase / precorrin-2 dehydrogenase / sirohydrochlorin ferrochelatase: cysG.

Reaction sequence 16 (genes listed for only part of it):
Step 1: Ammonia <=> L-Glutamine. ATP + L-Glutamate + Ammonia <=> ADP + Orthophosphate + L-Glutamine (R00253, EC 6.3.1.2). Catalysed by glutamine synthetase: glnA (PFY06_11145).
Step 2: L-Glutamine <=> Carbamoyl phosphate. 2 ATP + L-Glutamine + HCO3- + H2O <=> 2 ADP + Orthophosphate + L-Glutamate + Carbamoyl phosphate (R00575, EC 6.3.5.5). Catalysed by carbamoyl-phosphate synthase large subunit: carB (PFY06_06300); carbamoyl-phosphate synthase small subunit: carA (PFY06_06310).
Step 3: Carbamoyl phosphate <=> L-Citrulline. Carbamoyl phosphate + L-Ornithine <=> Orthophosphate + L-Citrulline (R01398, EC 2.1.3.3). Catalysed by ornithine carbamoyltransferase: argF (PFY06_15530).
Step 4: L-Citrulline <=> N-(L-Arginino)succinate. ATP + L-Citrulline + L-Aspartate <=> AMP + Diphosphate + N-(L-Arginino)succinate (R01954, EC 6.3.4.5). Catalysed by argininosuccinate synthase: PFY06_17345.
Step 5: N-(L-Arginino)succinate <=> L-Arginine. N-(L-Arginino)succinate <=> Fumarate + L-Arginine (R01086, EC 4.3.2.1). Catalysed by argininosuccinate lyase: argH (PFY06_04160).
Step 6: L-Arginine <=> CO2 + Ammonia. Reaction R13308. No gene is listed for this step.

Reaction sequence 17 (genes listed for only part of it):
Step 1: D-Glucose 1-phosphate <=> ADP-glucose. Reaction R00948. No gene is listed for this step.
Step 2: ADP-glucose <=> Amylose. Reaction R02421. No gene is listed for this step.
Step 3: Amylose <=> Starch (R02110, EC 2.4.1.18). Catalysed by 1,4-alpha-glucan branching enzyme: glgB (PFY06_11930).
Step 4: Starch <=> Maltodextrin. Starch + n H2O <=> (n+1) Maltodextrin (R11261, EC 3.2.1.68). Catalysed by isoamylase: glgX (PFY06_11935), glgX (PFY06_13165).
Step 5: Maltodextrin <=> 1-alpha-D-[(1->4)-alpha-D-Glucosyl](n-1)-alpha-D-glucopyranoside (R01824, EC 5.4.99.15). Catalysed by (1->4)-alpha-D-glucan 1-alpha-D-glucosylmutase: treY (PFY06_11950).
Step 6: 1-alpha-D-[(1->4)-alpha-D-Glucosyl](n-1)-alpha-D-glucopyranoside <=> alpha,alpha-Trehalose. 1-alpha-D-[(1->4)-alpha-D-Glucosyl](n-1)-alpha-D-glucopyranoside + H2O <=> alpha,alpha-Trehalose + Maltodextrin (R11256, EC 3.2.1.141). Catalysed by maltooligosyltrehalose trehalohydrolase: treZ (PFY06_11940).

Reaction sequence 18 (genes listed for only part of it):
Step 1: L-Valine <=> 3-Methyl-2-oxobutanoic acid. Reaction R01214 (PFY06_00210, PFY06_08710), as in step 5 of reaction sequence 1.
Step 2: 3-Methyl-2-oxobutanoic acid <=> 2-Dehydropantoate. Reaction R01226. No gene is listed for this step.
Step 3: 2-Dehydropantoate <=> (R)-Pantoate. (R)-Pantoate + NADP+ <=> 2-Dehydropantoate + NADPH + H+ (R02472, EC 1.1.1.169). Catalysed by 2-dehydropantoate 2-reductase: PFY06_01015, PFY06_12285.
Step 4: New starting compound: L-Aspartate <=> beta-Alanine. Reaction R00489. No gene is listed for this step.
Step 5: (R)-Pantoate + beta-Alanine <=> Pantothenate. ATP + (R)-Pantoate + beta-Alanine <=> AMP + Diphosphate + Pantothenate (R02473, EC 6.3.2.1). Catalysed by pantoate--beta-alanine ligase: panC (PFY06_09650).

Reaction sequence 19 (genes listed for only part of it):
Step 1: Dimethylallyl diphosphate + Isopentenyl diphosphate <=> Geranyl diphosphate. Dimethylallyl diphosphate + Isopentenyl diphosphate <=> Diphosphate + Geranyl diphosphate (R01658, EC 2.5.1.1). Catalysed by farnesyl diphosphate synthase: PFY06_01930.
Step 2: Geranyl diphosphate + Isopentenyl diphosphate <=> trans,trans-Farnesyl diphosphate. Geranyl diphosphate + Isopentenyl diphosphate <=> Diphosphate + trans,trans-Farnesyl diphosphate (R02003, EC 2.5.1.10). Catalysed by farnesyl diphosphate synthase: PFY06_01930.
Step 3: trans,trans-Farnesyl diphosphate + Isopentenyl diphosphate <=> Geranylgeranyl diphosphate. Reaction R02061. No gene is listed for this step.

Further reactions:
15-cis-Phytoene <=> all-trans-Phytofluene. 15-cis-Phytoene + Acceptor <=> all-trans-Phytofluene + Reduced acceptor (R09692, EC 1.3.99.28, 1.3.99.29, 1.3.99.31). Catalysed by phytoene desaturase: crtI (PFY06_03205).
all-trans-Phytofluene <=> all-trans-zeta-Carotene. all-trans-Phytofluene + Acceptor <=> all-trans-zeta-Carotene + Reduced acceptor (R04787, EC 1.3.99.28, 1.3.99.29, 1.3.99.31). Catalysed by phytoene desaturase: crtI.
all-trans-zeta-Carotene <=> all-trans-Neurosporene. all-trans-zeta-Carotene + Reduced acceptor + Oxygen <=> all-trans-Neurosporene + 2 H2O + Acceptor (R04798, EC 1.3.99.26, 1.3.99.28, 1.3.99.31). Catalysed by phytoene desaturase: crtI.
all-trans-Neurosporene <=> Lycopene. all-trans-Neurosporene + Reduced acceptor + Oxygen <=> Lycopene + Acceptor + 2 H2O (R04800, EC 1.3.99.26, 1.3.99.31). Catalysed by phytoene desaturase: crtI.
Acetyl-CoA <=> Acetoacetyl-CoA. 2 Acetyl-CoA <=> CoA + Acetoacetyl-CoA (R00238, EC 2.3.1.9). Catalysed by acetyl-CoA C-acetyltransferase: PFY06_02220, PFY06_04130, PFY06_16485, PFY06_17695.
(S)-3-Hydroxy-3-methylglutaryl-CoA <=> (R)-Mevalonate. (R)-Mevalonate + CoA + 2 NAD+ <=> (S)-3-Hydroxy-3-methylglutaryl-CoA + 2 NADH + 2 H+ (R02081, EC 1.1.1.88). Catalysed by hydroxymethylglutaryl-CoA reductase: PFY06_07685.
(5S,6S)-6-Amino-5-hydroxycyclohexa-1,3-diene-1-carboxylate <=> (1R,6S)-6-Amino-5-oxocyclohex-2-ene-1-carboxylate (R09707, EC 5.3.3.17). Catalysed by trans-2,3-dihydro-3-hydroxyanthranilate isomerase: PFY06_01635.
4-Hydroxybenzoate + all-trans-Polyprenyl diphosphate <=> 4-Hydroxy-3-polyprenylbenzoate. all-trans-Polyprenyl diphosphate + 4-Hydroxybenzoate <=> 4-Hydroxy-3-polyprenylbenzoate + Diphosphate (R05000, EC 2.5.1.39). Catalysed by 4-hydroxybenzoate polyprenyltransferase: ubiA (PFY06_02245).
2-Polyprenyl-6-hydroxyphenol <=> 2-Polyprenyl-6-methoxyphenol. 2-Polyprenyl-6-hydroxyphenol + S-Adenosyl-L-methionine <=> 2-Polyprenyl-6-methoxyphenol + S-Adenosyl-L-homocysteine (R08769, EC 2.1.1.222). Catalysed by 2-polyprenyl-6-hydroxyphenyl methylase / 3-demethylubiquinone-9 3-methyltransferase: ubiG (PFY06_07870).
2-Polyprenyl-6-methoxyphenol <=> 2-Methoxy-6-all-trans-polyprenyl-1,4-benzoquinol. 2-Polyprenyl-6-methoxyphenol + Oxygen <=> 2-Methoxy-6-all-trans-polyprenyl-1,4-benzoquinol + H2O (R12658, EC 1.14.13.-). Catalysed by 2-octaprenyl-6-methoxyphenol hydroxylase: PFY06_04690.
3-Demethylubiquinol <=> Ubiquinol. S-Adenosyl-L-methionine + 3-Demethylubiquinol <=> S-Adenosyl-L-homocysteine + Ubiquinol (R12657, EC 2.1.1.64). Catalysed by 2-polyprenyl-6-hydroxyphenyl methylase / 3-demethylubiquinone-9 3-methyltransferase: ubiG.
D-Fructose 6-phosphate <=> D-Mannose 6-phosphate. D-Mannose 6-phosphate <=> D-Fructose 6-phosphate (R00772, EC 5.3.1.8). Catalysed by mannose-1-phosphate guanylyltransferase / mannose-6-phosphate isomerase: PFY06_08295.
D-Mannose 6-phosphate <=> D-Mannose 1-phosphate (R01818, EC 5.4.2.8). Catalysed by phosphomannomutase: PFY06_14580.
D-Mannose 1-phosphate <=> GDP-mannose. GTP + D-Mannose 1-phosphate <=> Diphosphate + GDP-mannose (R00885, EC 2.7.7.13). Catalysed by mannose-1-phosphate guanylyltransferase / mannose-6-phosphate isomerase: PFY06_08295.
L-Galactose <=> L-Galactono-1,4-lactone. L-Galactose + NAD+ <=> L-Galactono-1,4-lactone + NADH + H+ (R07675, EC 1.1.1.122). Catalysed by D-threo-aldose 1-dehydrogenase: PFY06_11340.
Glycine <=> 5-Aminolevulinate. Succinyl-CoA + Glycine <=> 5-Aminolevulinate + CoA + CO2 (R00830, EC 2.3.1.37). Catalysed by 5-aminolevulinate synthase: hemA (PFY06_03990).
Anthranilate <=> Anthraniloyl-CoA. ATP + Anthranilate + CoA <=> AMP + Diphosphate + Anthraniloyl-CoA (R00982, EC 6.2.1.32). Catalysed by 2-aminobenzoate-CoA ligase: PFY06_11985.
Anthraniloyl-CoA <=> 2-Methylquinolin-4-ol. Anthraniloyl-CoA + 2 Malonyl-CoA <=> 2-Methylquinolin-4-ol + 3 CO2 + 3 CoA (R12049, EC 2.3.1.-). Catalysed by acyl carrier protein: PFY06_03755.
Indoleglycerol phosphate <=> Indole. Indoleglycerol phosphate <=> Indole + D-Glyceraldehyde 3-phosphate (R02340, EC 4.2.1.20). Catalysed by tryptophan synthase alpha chain: trpA; tryptophan synthase beta chain: trpB.
L-Methionine <=> S-Adenosyl-L-methionine. Orthophosphate + Diphosphate + S-Adenosyl-L-methionine <=> ATP + L-Methionine + H2O (R00177, EC 2.5.1.6). Catalysed by S-adenosylmethionine synthetase: metK (PFY06_00760).
Prephenate <=> Phenylpyruvate. Prephenate <=> Phenylpyruvate + H2O + CO2 (R01373, EC 4.2.1.51). Catalysed by prephenate dehydratase: PFY06_00935.

Name of this pathway: Biosynthesis of secondary metabolites - Teichococcus cervicalis
KEGG pathway rcv01110
Class: Pathway map
